Valine, leucine and isoleucine degradation in an organism or community that the file does not name
Subsystem of P. fluorescens SBW25 genome-scale model (Fxe/biomodels), a genome-scale metabolic model of an organism or community that the file does not name. It holds 35 reactions.

- 2,3-dihydroxy-isovalerate + NADP+ <-> 2-acetolactate + H+ + NADPH in the cytoplasm. ketol-acid reductoisomerase (EC 1.1.1.86), no gene assigned.
- 3-isopropylmalate + NAD+ <-> 2-isopropyl-3-oxosuccinate + H+ + NADH in the cytoplasm. putative 3-isopropylmalate dehydrogenase (EC 1.1.1.85), no gene assigned.
- 2-isopropyl-3-oxosuccinate -> 2-ketoisocaproate + CO2 in the cytoplasm. Spontaneous: 2-Oxo-4-methyl-3-carboxypentanoate decarboxylation, no gene assigned.
- 2-ketoisocaproate + CoA + NAD+ -> CO2 + H+ + isovaleryl-CoA + NADH in the cytoplasm. branched-chain alpha;-keto acid dehydrogenase (EC 1.2.1.25), no gene assigned.
- FAD + isovaleryl-CoA -> 3-methylcrotonyl-CoA + FADH2 in the cytoplasm. 2-methylacyl-CoA dehydrogenase (EC 1.3.99.10), no gene assigned.
- 3-methylcrotonyl-CoA + ATP + HCO3- -> 3-methylglutaconyl-CoA + ADP + phosphate in the cytoplasm. Methylcrotonyl carboxylase LiuAB (EC 6.4.1.4), no gene assigned.
- 3-methylglutaconyl-CoA + H2O <-> 3-hydroxy-3-methyl-glutaryl-CoA in the cytoplasm. Methylglutaconyl-CoA hydratase (EC 4.2.1.18), no gene assigned.
- alpha-ketoglutarate + L-leucine <-> 2-ketoisocaproate + L-glutamate in the cytoplasm. putative branched-chain-amino-acid aminotransferase (EC 2.6.1.42), no gene assigned.
- alpha-ketoglutarate + L-isoleucine <-> 2-keto-3-methyl-valerate + L-glutamate in the cytoplasm. putative branched-chain-amino-acid aminotransferase (EC 2.6.1.42), no gene assigned.
- alpha-ketoglutarate + L-valine <-> 2-keto-isovalerate + L-glutamate in the cytoplasm. putative branched-chain-amino-acid aminotransferase (EC 2.6.1.42), no gene assigned.
- 2-keto-isovalerate + acetyl-CoA + H2O -> 2-isopropylmalate + CoA in the cytoplasm. 2-isopropylmalate synthase (EC 2.3.3.13), no gene assigned.
- 2-isopropylmalate <-> H2O + isopropylmaleate in the cytoplasm. 3-isopropylmalate dehydratase__3-isopropylmalate dehydratase (EC 4.2.1.33), no gene assigned.
- 3-isopropylmalate <-> H2O + isopropylmaleate in the cytoplasm. 3-isopropylmalate dehydratase__3-isopropylmalate dehydratase (EC 4.2.1.33), no gene assigned.
- 2-keto-isovalerate + CoA + NAD+ -> CO2 + H+ + isobutyryl-CoA + NADH in the cytoplasm. Branched-chain keto acid dehydrogenase (EC 1.2.1.25), no gene assigned.
- FAD + isobutyryl-CoA -> FADH2 + methylacrylyl-CoA in the cytoplasm. 2-methylacyl-CoA dehydrogenase (EC 1.3.99.12), no gene assigned.
- H2O + methylacrylyl-CoA <-> 3-hydroxy-isobutyryl-CoA in the cytoplasm. putative enoyl-CoA hydratase__putative phenylacetic acid degradation enoyl-CoA hydratase__putative enoyl-CoA hydratase (EC 4.2.1.17), no gene assigned.
- 3-hydroxy-isobutyryl-CoA + H2O -> 3-hydroxy-isobutyrate + CoA in the cytoplasm. 3-hydroxyisobutyryl-CoA hydrolase (EC 3.1.2.4), no gene assigned.
- 3-hydroxy-isobutyrate + NAD+ -> H+ + methylmalonate-semialdehyde + NADH in the cytoplasm. 3-hydroxyisobutyrate dehydrogenase (EC 1.1.1.31), no gene assigned.
- CoA + methylmalonate-semialdehyde + NAD+ -> CO2 + H+ + NADH + propionyl-CoA in the cytoplasm. methylmalonate-semialdehyde dehydrogenase__methylmalonate-semialdehyde dehydrogenase__methylmalonate-semialdehyde dehydrogenase (EC 1.2.1.27), no gene assigned.
- 2-keto-3-methyl-valerate + CoA + NAD+ -> CO2 + H+ + NADH + S-2-methyl-butyryl-CoA in the cytoplasm. branched-chain alpha;-keto acid dehydrogenase (EC 1.2.1.25), no gene assigned.
- FAD + S-2-methyl-butyryl-CoA -> FADH2 + tiglyl-CoA in the cytoplasm. acyl-CoA dehydrogenase 2-Methyl-butanoyl-CoA (EC 1.3.99.12), no gene assigned.
- H2O + tiglyl-CoA <-> 2-methyl-3-hydroxybutyryl-CoA in the cytoplasm. putative enoyl-CoA hydratase__putative enoyl-CoA hydratase__putative phenylacetic acid degradation enoyl-CoA hydratase (EC 4.2.1.17), no gene assigned.
- 2-methyl-3-hydroxybutyryl-CoA + NAD+ <-> 2-methylacetoacetyl-CoA + H+ + NADH in the cytoplasm. 3-hydroxyacyl-CoA dehydrogenase (2-Methylacetoacetyl-CoA) (EC 1.1.1.178), no gene assigned.
- 2-methylacetoacetyl-CoA + CoA -> acetyl-CoA + propionyl-CoA in the cytoplasm. 2-Methylacetyl-CoA thiolase (EC 2.3.1.9), no gene assigned.
- acetate + butyryl-CoA <-> acetyl-CoA + butyrate in the cytoplasm. acetate CoA-transferase (EC 2.8.3.8), no gene assigned.
- butyryl-CoA + FAD -> crotonyl-CoA + FADH2 in the cytoplasm. acyl-CoA dehydrogenase (butanoyl-CoA)__acyl-CoA dehydrogenase (butanoyl-CoA)__butyryl-CoA dehydrogenase (EC 1.3.99.2), no gene assigned.
- H+ + isobutanal + NADH <-> isobutanol + NAD+ in the cytoplasm. putative alcohol dehydrogenase__probable alcohol dehydrogenase (EC 1.1.1.1), no gene assigned.
- H2O + L-leucine + NAD+ -> 2-ketoisocaproate + ammonia + H+ + NADH in the cytoplasm. putative leucine dehydrogenase (EC 1.4.1.9), no gene assigned.
- ATP + L-leucine + tRNAleu -> AMP + diphosphate + L-leucyl-tRNAleu in the cytoplasm. leucyl-tRNA synthetase (EC 6.1.1.4), no gene assigned.
- O2 + pyridoxine-5'-phosphate -> H2O2 + pyridoxal 5'-phosphate in the cytoplasm. pyridoxamine 5'-phosphate oxidase (EC 1.4.3.5), no gene assigned.
- 2-oxobutanoate + pyruvate -> 2-aceto-2-hydroxy-butyrate + CO2 in the cytoplasm. acetolactate synthase isozyme__putative acetohydroxyacid synthase__putative acetolactate synthase large subunit (EC 2.2.1.6), no gene assigned.
- 2-aceto-2-hydroxy-butyrate + H+ + NADPH <-> 2,3-dihydroxy-3-methylvalerate + NADP+ in the cytoplasm. ketol-acid reductoisomerase (EC 1.1.1.86), no gene assigned.
- 2,3-dihydroxy-3-methylvalerate -> 2-keto-3-methyl-valerate + H2O in the cytoplasm. putative dihydroxy-acid dehydratase__dihydroxy-acid dehydratase (EC 4.2.1.9), no gene assigned.
- ATP + L-isoleucine + tRNAile -> AMP + diphosphate + L-isoleucyl-tRNAile in the cytoplasm. isoleucyl-tRNA synthetase (EC 6.1.1.5), no gene assigned.
- ATP + L-valine + tRNAval -> AMP + diphosphate + L-valyl-tRNAval in the cytoplasm. valyl-tRNA synthetase (EC 6.1.1.9), no gene assigned.